O-Antigen nucleotide sugar biosynthesis - Rhodococcus sp. PBTS 1
KEGG pathway rhu00541
Organism: Rhodococcus sp. PBTS 1 (Prokaryotes > Bacteria > Actinomycetota > Rhodococcus)
Derived from the reference map by orthology, which does not show that the pathway is active here.
Class: Metabolism > Glycan biosynthesis and metabolism

dTDP-L-Rha biosynthesis, Glc-1P => dTDP-L-Rha (module M00793, complete in this genome)
(1) D-Glucose 1-phosphate => dTDP-glucose. dTTP + D-Glucose 1-phosphate <=> Diphosphate + dTDP-glucose (R02328, EC 2.7.7.24). Catalysed by glucose-1-phosphate thymidylyltransferase: rmlA (A3Q40_03626).
(2) dTDP-glucose => dTDP-4-oxo-6-deoxy-D-glucose. dTDP-glucose <=> dTDP-4-oxo-6-deoxy-D-glucose + H2O (R06513, EC 4.2.1.46). Catalysed by dTDP-glucose 4,6-dehydratase: rmlB (A3Q40_03625).
(3) dTDP-4-oxo-6-deoxy-D-glucose <=> dTDP-4-dehydro-beta-L-rhamnose (R06514, EC 5.1.3.13). Catalysed by dTDP-4-dehydrorhamnose 3,5-epimerase: rfbC (A3Q40_00159), rmlC (A3Q40_03627).
(4) dTDP-4-dehydro-beta-L-rhamnose => dTDP-L-rhamnose. dTDP-L-rhamnose + NADP+ <=> dTDP-4-dehydro-beta-L-rhamnose + NADPH + H+ (R02777, EC 1.1.1.133). Catalysed by dTDP-4-dehydrorhamnose reductase: rmlD (A3Q40_02039).

Further reactions
* UDP-glucose => UDP-glucuronate. UDP-glucose + H2O + 2 NAD+ <=> UDP-glucuronate + 2 NADH + 2 H+ (R00286, EC 1.1.1.22). Catalysed by UDPglucose 6-dehydrogenase: tuaD (A3Q40_02844).
* D-Glucose 1-phosphate <=> CDP-glucose. CTP + D-Glucose 1-phosphate <=> Diphosphate + CDP-glucose (R00956, EC 2.7.7.33). Catalysed by glucose-1-phosphate cytidylyltransferase: rfbF (A3Q40_00156).
* GDP-mannose => GDP-4-dehydro-6-deoxy-D-mannose. GDP-mannose <=> GDP-4-dehydro-6-deoxy-D-mannose + H2O (R00888, EC 4.2.1.47). Catalysed by GDPmannose 4,6-dehydratase: gmd_1 (A3Q40_03123), gmd_2 (A3Q40_03126).
* D-Glucose 1-phosphate <=> UDP-glucose. UTP + D-Glucose 1-phosphate <=> Diphosphate + UDP-glucose (R00289, EC 2.7.7.9). Catalysed by UTP--glucose-1-phosphate uridylyltransferase: gtaB (A3Q40_02580).
* N-Acetyl-alpha-D-glucosamine 1-phosphate => UDP-N-acetyl-alpha-D-glucosamine. UTP + N-Acetyl-alpha-D-glucosamine 1-phosphate <=> Diphosphate + UDP-N-acetyl-alpha-D-glucosamine (R00416, EC 2.7.7.23). Catalysed by bifunctional UDP-N-acetylglucosamine pyrophosphorylase / glucosamine-1-phosphate N-acetyltransferase: glmU (A3Q40_02529).

Other genes on the map
* galE_2 (A3Q40_00254): UDP-glucose 4-epimerase [K01784; EC 5.1.3.2]
* galE_3 (A3Q40_01499): UDP-glucose 4-epimerase [K01784; EC 5.1.3.2]
* gnu (A3Q40_00335): N-acetyl-alpha-D-glucosaminyl-diphospho-ditrans, octacis-undecaprenol 4-epimerase [K01784; EC 5.1.3.2]
* glf (A3Q40_03649): UDP-galactopyranose mutase [K01854; EC 5.4.99.9]
* manA (A3Q40_02028): Mannose-6-phosphate isomerase [K01809; EC 5.3.1.8]
* A3Q40_02086: putative phosphomannomutase [K01840; EC 5.4.2.8]
* algC (A3Q40_02030): Phosphomannomutase/phosphoglucomutase [K01840; EC 5.4.2.8]

Modules complete in this genome
* dTDP-L-Rha biosynthesis, Glc-1P => dTDP-L-Rha (M00793)
